Taurine and hypotaurine metabolism - Rhodococcus sp. PBTS 1
KEGG pathway rhu00430
Organism: Rhodococcus sp. PBTS 1 (Prokaryotes > Bacteria > Actinomycetota > Rhodococcus)
Projected from a reference pathway through KEGG orthologs, so not all of it need apply to this organism.
Class: Metabolism > Metabolism of other amino acids

[Phosphate acetyltransferase-acetate kinase pathway, acetyl-CoA => acetate (module M00579, complete in this genome)]
(1) Acetyl-CoA <=> Acetyl phosphate. Acetyl-CoA + Orthophosphate <=> CoA + Acetyl phosphate (R00230, EC 2.3.1.8). Catalysed by phosphate acetyltransferase: pta (A3Q40_00094).
(2) Acetyl phosphate <=> Acetate. ATP + Acetate <=> ADP + Acetyl phosphate (R00315, EC 2.7.2.1). Catalysed by acetate kinase: ackA (A3Q40_00095).

[Further reactions]
L-Cysteate => Taurine. L-Cysteate <=> Taurine + CO2 (R01682, EC 4.1.1.15). Catalysed by glutamate decarboxylase: gadA (A3Q40_03783).
L-Glutamate => 2-Oxoglutarate. L-Glutamate + NAD+ + H2O <=> 2-Oxoglutarate + Ammonia + NADH + H+ (R00243, EC 1.4.1.2). Catalysed by glutamate dehydrogenase: gdh (A3Q40_00962).
Taurine => 5-L-Glutamyl-taurine. (5-L-Glutamyl)-peptide + Taurine <=> Peptide + 5-L-Glutamyl-taurine (R01687, EC 2.3.2.2). Catalysed by gamma-glutamyltranspeptidase / glutathione hydrolase: ggt (A3Q40_01633).
3-Sulfino-L-alanine => Hypotaurine. 3-Sulfino-L-alanine <=> Hypotaurine + CO2 (R02466, EC 4.1.1.15). Catalysed by glutamate decarboxylase: gadA.

[Compounds on the reference map, across all species]
Pyruvate; Acetyl-CoA; L-Glutamate; 2-Oxoglutarate; Acetate; L-Alanine; Acetaldehyde; Sulfite; L-Cysteine; Acetyl phosphate; Taurine; L-Cysteate; Hypotaurine; Sulfoacetaldehyde; 3-Sulfino-L-alanine; Cysteamine; Taurocyamine; N-Phosphotaurocyamine; Taurocholate; 2-Hydroxyethanesulfonate; 5-L-Glutamyl-taurine; Aminoacetaldehyde; Sulfoacetate; Sulfoacetyl-CoA

[Modules complete in this genome]
Phosphate acetyltransferase-acetate kinase pathway, acetyl-CoA => acetate (M00579)

[Related pathways]
Cysteine and methionine metabolism; Cyanoamino acid metabolism; Glutathione metabolism; Pyruvate metabolism; Sulfur metabolism
